filtered-Reactions.tbl (DriesClose/Validation-PaRMMoSaHN): L-isoleucine biosynthesis IV
Organism: an organism or community that the file does not name
16 reactions and 17 genes.

1. L-Leucine:2-oxoglutarate aminotransferase (rxn00806_c0), EC 2.6.1.42
   2-Oxoglutarate + L-Leucine ⇌ L-Glutamate + 4MOP  (cytosol)
   Genes: OCPOBL_25670

2. L-Valine:2-oxoglutarate aminotransferase (rxn00903_c0), EC 2.6.1.42
   2-Oxoglutarate + L-Valine ⇌ L-Glutamate + 3-Methyl-2-oxobutanoate  (cytosol)
   Genes: OCPOBL_25670

3. L-Isoleucine:2-oxoglutarate aminotransferase (rxn01575_c0), EC 2.6.1.42
   2-Oxoglutarate + L-Isoleucine ⇌ L-Glutamate + 3MOP  (cytosol)
   Genes: OCPOBL_25670

4. 2,3-Dihydroxy-3-methylbutanoate hydro-lyase (rxn00898_c0), EC 4.2.1.9
   2,3-Dihydroxy-isovalerate → H2O + 3-Methyl-2-oxobutanoate  (cytosol)
   Genes: OCPOBL_03990 or OCPOBL_16680 or OCPOBL_18315 or OCPOBL_24255

5. 2-oxobutanoate:ferredoxin 2-oxidoreductase (CoA-propionylating) (rxn05940_c0), EC 1.2.7.1, 1.2.7.2
   CoA + 2-Oxobutyrate + 2 Oxidizedferredoxin → CO2 + H+ + Propionyl-CoA + 2 Reducedferredoxin  (cytosol)
   Genes: (OCPOBL_00450 or OCPOBL_19105 or OCPOBL_28265) and (OCPOBL_00455 or OCPOBL_19100 or OCPOBL_28270) and (OCPOBL_03960 or OCPOBL_26950) and OCPOBL_25175

6. (R)-2,3-Dihydroxy-3-methylbutanoate hydro-lyase (rxn15467_c0), EC 4.2.1.9
   (2R)-2,3-dihydroxy-3-methylbutanoate → H2O + 3-Methyl-2-oxobutanoate  (cytosol)
   Genes: OCPOBL_03990 or OCPOBL_16680 or OCPOBL_18315 or OCPOBL_24255

7. pyruvate:pyruvate acetaldehydetransferase (decarboxylating) (rxn00003_c0), EC 2.2.1.6, 4.1.3.18
   2 Pyruvate + H+ → CO2 + ALCTT  (cytosol)
   Genes: OCPOBL_03995 or OCPOBL_27655

8. 2-Acetolactate pyruvate-lyase (carboxylating) (rxn02185_c0), EC 2.2.1.6, 4.1.3.18
   ALCTT + TPP ⇌ Pyruvate + 2-Hydroxyethyl-ThPP  (cytosol)
   Genes: OCPOBL_03995 or OCPOBL_27655

9. pyruvate:thiamin diphosphate acetaldehydetransferase (decarboxylating) (rxn00011_c0), EC 2.2.1.6, 4.1.3.18
   Pyruvate + H+ + TPP → CO2 + 2-Hydroxyethyl-ThPP  (cytosol)
   Genes: OCPOBL_03995 or OCPOBL_27655

10. (S)-2-Aceto-2-hydroxybutanoate pyruvate-lyase (carboxylating) (rxn03194_c0), EC 2.2.1.6, 4.1.3.18
   2-Hydroxyethyl-ThPP + 2-Oxobutyrate ⇌ TPP + 2-Aceto-2-hydroxybutanoate  (cytosol)
   Genes: OCPOBL_03995 or OCPOBL_27655

11. (S)-2-Acetolactate pyruvate-lyase (carboxylating) (rxn15491_c0), EC 2.2.1.6, 4.1.3.18
   TPP + (2S)-2-hydroxy-2-methyl-3-oxobutanoate ⇌ Pyruvate + 2-Hydroxyethyl-ThPP  (cytosol)
   Genes: OCPOBL_03995 or OCPOBL_27655

12. pyruvate:2-oxobutanoate acetaldehydetransferase (decarboxylating) (rxn08043_c0), EC 2.2.1.6, 4.1.3.18
   Pyruvate + H+ + 2-Oxobutyrate → CO2 + 2-Aceto-2-hydroxybutanoate  (cytosol)
   Genes: OCPOBL_03995 or OCPOBL_27655

13. ketol-acid reductoisomerase (2-Acetolactate) (rxn08764_c0), EC 1.1.1.86, 1.1.1.89
   H+ + NADPH + 2-Aceto-2-hydroxybutanoate ⇌ NADP + 2,3-Dihydroxy-3-methylvalerate  (cytosol)
   Genes: OCPOBL_09750

14. (R)-2,3-Dihydroxy-3-methylpentanoate hydro-lyase (rxn03437_c0), EC 4.2.1.9
   2,3-Dihydroxy-3-methylvalerate → H2O + 3MOP  (cytosol)
   Genes: OCPOBL_03990 or OCPOBL_16680 or OCPOBL_18315 or OCPOBL_24255

15. dihydroxy-acid dehydratase (2,3-dihydroxy-3-methylpentanoate) (rxn09889_c0), EC 4.2.1.9
   2,3-Dihydroxy-3-methylvalerate → H2O + (R)-2-Oxo-3-methylpentanoate  (cytosol)
   Genes: OCPOBL_03990 or OCPOBL_16680 or OCPOBL_18315 or OCPOBL_24255

16. pyruvate:pyruvate acetaldehydetransferase (decarboxylating) (rxn15021_c0), EC 2.2.1.6, 4.1.3.18
   2 Pyruvate + H+ → CO2 + (2S)-2-hydroxy-2-methyl-3-oxobutanoate  (cytosol)
   Genes: OCPOBL_03995 or OCPOBL_27655

Genes: OCPOBL_03995, OCPOBL_27655, OCPOBL_25670, OCPOBL_03990, OCPOBL_16680, OCPOBL_18315, OCPOBL_24255, OCPOBL_00450, OCPOBL_19105, OCPOBL_28265, OCPOBL_00455, OCPOBL_19100, OCPOBL_28270, OCPOBL_03960, OCPOBL_26950, OCPOBL_25175, OCPOBL_09750